One subsystem of 166486.0 (lanl/friendlyNets), a genome-scale metabolic model of Roseburia intestinalis: 4 reactions and 4 genes.
The model file names no subsystems; reactions are grouped by the subsystem or pathway that their identifiers have in BiGG, VMH, KEGG or MetaCyc, so a group may be only a fragment of its pathway.

reaction | equation | compartment | EC | gene rule | PMID
Biotin:CoA ligase (AMP-forming) | BIOT + ATP => PPi + Biotinyl-5-AMP | cytosol | 6.2.1.11, 6.3.4.10, 6.3.4.11 | UQT30411.1 | -
Biotinyl-5'-AMP:apo-[carboxylase] ligase (AMP-forming) | Biotinyl-5-AMP + Apo-[carboxylase] <=> AMP + H+ + Holo-[carboxylase] | cytosol | 6.3.4.10, 6.3.4.11, 6.3.4.15 | UQT30411.1 | -
S-Adenosyl-L-methionine:8-amino-7-oxononanoate aminotransferase | 8-Amino-7-oxononanoate + S-Adenosyl-L-methionine <=> 7-8-Diaminononanoate + S-Adenosyl-4-methylthio-2-oxobutanoate | cytosol | 2.6.1.62 | UQT30720.1 | -
7,8-Diaminononanoate:carbon-dioxide cyclo-ligase | ATP + CO2 + 7-8-Diaminononanoate => Dethiobiotin + ADP + Phosphate + 3 H+ | cytosol | 6.3.3.3 | UQT30719.1 or UQT31887.1 | -

Genes: UQT30411.1, UQT30720.1, UQT30719.1, UQT31887.1

Subsystem: Biotin metabolism